Cardiolipin Biosynthesis CL(a-13:0/18:2(9Z,11Z)/i-20:0/a-17:0) (SMP0043576, PW044480)

Organism: Homo sapiens
Category: Disease

Summary:
Cardiolipin (CL) is an important component of the inner mitochondrial membrane where it constitutes about 20% of the total lipid composition. It is essential for the optimal function of numerous enzymes that are involved in mitochondrial energy metabolism. (Wikipedia) Cardiolipin biosynthesis occurs mainly in the mitochondria, but there also exists an alternative synthesis route for CDP-diacylglycerol that takes place in the endoplasmic reticulum. This second route may supplement this pathway. All membrane-localized enzymes are coloured dark green in the image. First, dihydroxyacetone phosphate (or glycerone phosphate) from glycolysis is used by the cytosolic enzyme glycerol-3-phosphate dehydrogenase [NAD(+)] to synthesize sn-glycerol 3-phosphate. Second, the mitochondrial outer membrane enzyme glycerol-3-phosphate acyltransferase esterifies an acyl-group to the sn-1 position of sn-glycerol 3-phosphate to form 1-acyl-sn-glycerol 3-phosphate (lysophosphatidic acid or LPA). Third, the enzyme 1-acyl-sn-glycerol-3-phosphate acyltransferase converts LPA into phosphatidic acid (PA or 1,2-diacyl-sn-glycerol 3-phosphate) by esterifying an acyl-group to the sn-2 position of the glycerol backbone. PA is then transferred to the inner mitochondrial membrane to continue cardiolipin synthesis. Fourth, magnesium-dependent phosphatidate cytidylyltransferase catalyzes the conversion of PA into CDP-diacylglycerol. Fifth, CDP-diacylglycerol--glycerol-3-phosphate 3-phosphatidyltransferase synthesizes phosphatidylglycerophosphate (PGP). Sixth, phosphatidylglycerophosphatase and protein-tyrosine phosphatase dephosphorylates PGP to form phosphatidylglycerol (PG). Last, cardiolipin synthase catalyzes the synthesis of cardiolipin by transferring a phosphatidyl group from a second CDP-diacylglycerol to PG. It requires a divalent metal cation cofactor. Newly synthesized cardiolipins undergo remodeling, a process carried out by the enzyme tafazzin. A mutated tafazzin gene disrupts this post-synthetic remodeling and causes Barth syndrome (BTHS), an X-linked human disease (PMID: 16973164). BTHS patients seem to lack acyl specificity and consequently, many potential cardiolipin species can exist (PMID: 16226238).

Proteins:
Phosphatidate cytidylyltransferase 2 (CDS2, O95674); Cardiolipin synthase (CRLS1, Q9UJA2); CDP-diacylglycerol--glycerol-3-phosphate 3-phosphatidyltransferase, mitochondrial (PGS1, Q32NB8); Glycerol-3-phosphate acyltransferase 1, mitochondrial (GPAM, Q9HCL2); Glycerol-3-phosphate dehydrogenase [NAD(+)], cytoplasmic (GPD1, P21695); Phosphatidylglycerophosphatase and protein-tyrosine phosphatase 1 (PTPMT1, Q8WUK0); 1-acyl-sn-glycerol-3-phosphate acyltransferase epsilon (AGPAT5, Q9NUQ2)

Metabolites:
(9Z,11Z)-Octadecadienoyl-CoA; Anteisotridecanoyl-CoA; CDP-DG(a-13:0/18:2(9Z,11Z)); CDP-DG(i-20:0/a-17:0); CL(a-13:0/18:2(9Z,11Z)/i-20:0/a-17:0); Coenzyme A; Cytidine monophosphate; Cytidine triphosphate; Dihydroxyacetone phosphate; Glycerol 3-phosphate; Hydrogen Ion; LPA(a-13:0/0:0); NAD; NADH; PA(a-13:0/18:2(9Z,11Z)); PG(a-13:0/18:2(9Z,11Z)); PGP(a-13:0/18:2(9Z,11Z)); Phosphate; Pyrophosphate; Water

Steps:
1. NADH + Dihydroxyacetone phosphate + Hydrogen Ion => NAD + Glycerol 3-phosphate; catalyst: Glycerol-3-phosphate dehydrogenase [NAD(+)], cytoplasmic (GPD1)
2. Anteisotridecanoyl-CoA + Glycerol 3-phosphate => Coenzyme A + LPA(a-13:0/0:0); catalyst: Glycerol-3-phosphate acyltransferase 1, mitochondrial (GPAM)
3. LPA(a-13:0/0:0) + (9Z,11Z)-Octadecadienoyl-CoA => Coenzyme A + PA(a-13:0/18:2(9Z,11Z)); catalyst: 1-acyl-sn-glycerol-3-phosphate acyltransferase epsilon (AGPAT5)
4. Cytidine triphosphate + PA(a-13:0/18:2(9Z,11Z)) => CDP-DG(a-13:0/18:2(9Z,11Z)) + Pyrophosphate; catalyst: Phosphatidate cytidylyltransferase 2 (CDS2); EC 2.7.7.41
5. CDP-DG(a-13:0/18:2(9Z,11Z)) + Glycerol 3-phosphate => Cytidine monophosphate + PGP(a-13:0/18:2(9Z,11Z)); catalyst: CDP-diacylglycerol--glycerol-3-phosphate 3-phosphatidyltransferase, mitochondrial (PGS1); EC 2.7.8.5
6. Water + PGP(a-13:0/18:2(9Z,11Z)) => PG(a-13:0/18:2(9Z,11Z)) + Phosphate; catalyst: Phosphatidylglycerophosphatase and protein-tyrosine phosphatase 1 (PTPMT1)
7. PG(a-13:0/18:2(9Z,11Z)) + CDP-DG(i-20:0/a-17:0) => Cytidine monophosphate + CL(a-13:0/18:2(9Z,11Z)/i-20:0/a-17:0); catalyst: Cardiolipin synthase (CRLS1)

Linked pathways:
Glycolysis via Dihydroxyacetone phosphate

References:
PMID 16678169, PMID 21173190, PMID 22409430, PMID 18238778, PMID 16460752, PMID 24549054, PMID 7772607, PMID 14702039, PMID 17974005